One subsystem of The Consensus Genome-Scale Metabolic Model of Yeast (hongzhonglu/digital_cell_course), a genome-scale metabolic model of Saccharomyces cerevisiae S288C: 14 reactions and 23 genes.

reaction | equation | compartment | EC | gene rule | PMID
5-aminolevulinate synthase | H+ + L-glycine + succinyl-CoA => 5-aminolevulinate + CO2 + CoA | mitochondrion | 2.3.1.37 | HEM1 [YDR232W] | -
porphobilinogen synthase | 2 5-aminolevulinate => H+ + 2 H2O + porphobilinogen | cytoplasm | 4.2.1.24 | HEM2 [YGL040C] | -
hydroxymethylbilane synthase | H2O + 4 porphobilinogen => 4 ammonium + preuroporphyrinogen | cytoplasm | 2.5.1.61 | HEM3 [YDL205C] | -
uroporphyrinogen-III synthase | preuroporphyrinogen => H2O + uroporphyrinogen III | cytoplasm | 4.2.1.75 | HEM4 [YOR278W] | -
uroporphyrinogen decarboxylase (uroporphyrinogen III) | 4 H+ + uroporphyrinogen III => 4 CO2 + coproporphyrinogen III | cytoplasm | 4.1.1.37 | HEM12 [YDR047W] | -
coproporphyrinogen oxidase (O2 required) | coproporphyrinogen III + 2 H+ + oxygen => 2 CO2 + 2 H2O + protoporphyrinogen | cytoplasm | 1.3.3.3 | HEM13 [YDR044W] | -
uroporphyrinogen methyltransferase | 2 S-adenosyl-L-methionine + uroporphyrinogen III => H+ + precorrin-2 + 2 S-adenosyl-L-homocysteine | cytoplasm | 2.1.1.107 | MET1 [YKR069W] | -
protoporphyrinogen oxidase | 3 oxygen + 2 protoporphyrinogen => 6 H2O + 2 protoporphyrin | mitochondrion | 1.3.3.4 | HEM14 [YER014W] | -
ferrochelatase | iron(2+) + protoporphyrin => ferroheme b + 2 H+ | mitochondrion | 4.99.1.1 | HEM15 [YOR176W] | -
Heme O synthase | farnesyl diphosphate + ferroheme b + H2O => diphosphate + heme o | mitochondrion | 2.5.1.- | COX10 [YPL172C] | 11788607
heme O monooxygenase | heme o + NADH + oxygen => H2O + heme a + NAD | mitochondrion | 1.18.1.6 | COX15 [YER141W] or (ARH1 [YDR376W] and YAH1 [YPL252C]) | 11788607
Cytochrome c apocytochrome-c-lyase | Cytochrome c <=> ferroheme b + Apocytochrome c | mitochondrion | 4.4.1.17, 4.4.1.- | CYC3 [YAL039C] or CYT2 [YKL087C] | -
Fe(II):NADP+ oxidoreductase | NADPH [cytoplasm] + 2 iron(3+) [extracellular] <=> H+ [cytoplasm] + 2 iron(2+) [cytoplasm] + NADP(+) [cytoplasm] | several | 1.16.1.7 | FRE8 [YLR047C] or FRE2 [YKL220C] or FRE1 [YLR214W] or FRE4 [YNR060W] or FRE7 [YOL152W] or FRE3 [YOR381W] or FRE5 [YOR384W] | -
Fe(II):NADP+ oxidoreductase | NADPH [cytoplasm] + 2 iron(3+) [vacuole] <=> H+ [cytoplasm] + 2 iron(2+) [cytoplasm] + NADP(+) [cytoplasm] | several | 1.16.1.7 | FRE6 [YLL051C] | -

Genes: HEM1, HEM13, HEM15, COX15, ARH1, YAH1, COX10, HEM3, HEM2, HEM14, HEM12, MET1, HEM4, CYC3, CYT2, FRE8, FRE2, FRE1, FRE4, FRE7, FRE3, FRE5, FRE6

Subsystem: Porphyrin and chlorophyll metabolism